Lipoic acid metabolism - Staphylococcus aureus subsp. aureus T0131 (MRSA)
KEGG pathway sut00785
Organism: Staphylococcus aureus subsp. aureus T0131 (MRSA) (Prokaryotes > Bacteria > Bacilli > Staphylococcus)
Projected from a reference pathway through KEGG orthologs, so not all of it need apply to this organism.
Class: Metabolism > Metabolism of cofactors and vitamins

Pyruvate oxidation, pyruvate => acetyl-CoA (module M00307, complete in this genome)
Step 1: Pyruvate + Thiamin diphosphate => 2-(alpha-Hydroxyethyl)thiamine diphosphate. Pyruvate + Thiamin diphosphate <=> 2-(alpha-Hydroxyethyl)thiamine diphosphate + CO2 (R00014, EC 1.2.4.1). Catalysed by pyruvate dehydrogenase E1 component subunit alpha: SAT0131_01130; pyruvate dehydrogenase E1 component subunit beta: SAT0131_01131.
Step 2: 2-(alpha-Hydroxyethyl)thiamine diphosphate + Enzyme N6-(lipoyl)lysine <=> [Dihydrolipoyllysine-residue acetyltransferase] S-acetyldihydrolipoyllysine + Thiamin diphosphate (R03270, EC 1.2.4.1). Catalysed by pyruvate dehydrogenase E1 component subunit alpha: SAT0131_01130; pyruvate dehydrogenase E1 component subunit beta: SAT0131_01131.
Step 3: [Dihydrolipoyllysine-residue acetyltransferase] S-acetyldihydrolipoyllysine => Acetyl-CoA + Enzyme N6-(dihydrolipoyl)lysine. Acetyl-CoA + Enzyme N6-(dihydrolipoyl)lysine <=> CoA + [Dihydrolipoyllysine-residue acetyltransferase] S-acetyldihydrolipoyllysine (R02569, EC 2.3.1.12). Catalysed by pyruvate dehydrogenase E2 component (dihydrolipoyllysine-residue acetyltransferase): SAT0131_01132.
Alternative to steps 1-3: Pyruvate => Acetyl-CoA. Pyruvate + CoA + NAD+ <=> Acetyl-CoA + CO2 + NADH + H+ (R00209, EC 1.2.1.104). Catalysed by pyruvate dehydrogenase E1 component subunit alpha: SAT0131_01130; pyruvate dehydrogenase E1 component subunit beta: SAT0131_01131; dihydrolipoyl dehydrogenase: SAT0131_01134, SAT0131_01612; pyruvate dehydrogenase E2 component (dihydrolipoyllysine-residue acetyltransferase): SAT0131_01132.
Step 4: Enzyme N6-(dihydrolipoyl)lysine <=> Enzyme N6-(lipoyl)lysine. Enzyme N6-(dihydrolipoyl)lysine + NAD+ <=> Enzyme N6-(lipoyl)lysine + NADH + H+ (R07618, EC 1.8.1.4). Catalysed by dihydrolipoyl dehydrogenase: SAT0131_01134, SAT0131_01612.

Glycine cleavage system (module M00621, complete in this genome)
Step 1: Glycine + Lipoylprotein <=> [Protein]-S8-aminomethyldihydrolipoyllysine + CO2 (R03425, EC 1.4.4.2). Catalysed by glycine cleavage system P protein (glycine dehydrogenase) subunit 1: SAT0131_01629; glycine cleavage system P protein (glycine dehydrogenase) subunit 2: SAT0131_01628.
Step 2: [Protein]-S8-aminomethyldihydrolipoyllysine + Tetrahydrofolate <=> Dihydrolipoylprotein + 5,10-Methylenetetrahydrofolate + Ammonia (R04125, EC 2.1.2.10). Catalysed by glycine cleavage system T protein (aminomethyltransferase): SAT0131_01630.
Step 3: Dihydrolipoylprotein <=> Lipoylprotein. Dihydrolipoylprotein + NAD+ <=> Lipoylprotein + NADH + H+ (R03815, EC 1.8.1.4). Catalysed by dihydrolipoyl dehydrogenase: SAT0131_01134, SAT0131_01612.
Step 4: From the substrate of step 2: Glycine + Tetrahydrofolate => Ammonia + 5,10-Methylenetetrahydrofolate. Glycine + Tetrahydrofolate + NAD+ <=> 5,10-Methylenetetrahydrofolate + Ammonia + CO2 + NADH + H+ (R01221, EC 1.4.1.27). Catalysed by glycine cleavage system P protein (glycine dehydrogenase) subunit 1: SAT0131_01629; glycine cleavage system P protein (glycine dehydrogenase) subunit 2: SAT0131_01628; dihydrolipoyl dehydrogenase: SAT0131_01134, SAT0131_01612; glycine cleavage system T protein (aminomethyltransferase): SAT0131_01630; glycine cleavage system H protein: SAT0131_00907.

Lipoic acid biosynthesis, animals and bacteria, octanoyl-ACP => dihydrolipoyl-H => dihydrolipoyl-E2 (module M00883, complete in this genome)
Step 1: Octanoyl-[acp] => [Glycine cleavage system H]-N6-octanoyl-L-lysine. Octanoyl-[acp] + Glycine cleavage system H <=> [Glycine cleavage system H]-N6-octanoyl-L-lysine + Acyl-carrier protein (R12428, EC 2.3.1.181). Catalysed by lipoyl(octanoyl) transferase: SAT0131_01626.
Step 2: [Glycine cleavage system H]-N6-octanoyl-L-lysine => Dihydrolipoylprotein. [Glycine cleavage system H]-N6-octanoyl-L-lysine + [Fe-S] cluster scaffold protein carrying a [4Fe-4S]2+ cluster + 2 S-Adenosyl-L-methionine + 2 Reduced [2Fe-2S] ferredoxin + 8 H+ <=> Dihydrolipoylprotein + [Fe-S] cluster scaffold protein + 2 Hydrogen sulfide + 4 Fe2+ + 2 L-Methionine + 2 5'-Deoxyadenosine + 2 Oxidized [2Fe-2S] ferredoxin (R12424, EC 2.8.1.8). Catalysed by lipoyl synthase: SAT0131_00955.
Step 3: Dihydrolipoylprotein => Enzyme N6-(dihydrolipoyl)lysine. Dihydrolipoylprotein + Lipoyl-carrier protein E2 <=> Glycine cleavage system H + Enzyme N6-(dihydrolipoyl)lysine (R12432, EC 2.3.1.204). Catalysed by lipoyl-[GcvH]:protein N-lipoyltransferase: SAT0131_00651.

Further reactions
[Lipoyl-carrier protein E2]-N6-octanoyl-L-lysine => Enzyme N6-(dihydrolipoyl)lysine. [Lipoyl-carrier protein E2]-N6-octanoyl-L-lysine + [Fe-S] cluster scaffold protein carrying a [4Fe-4S]2+ cluster + 2 S-Adenosyl-L-methionine + 2 Reduced [2Fe-2S] ferredoxin + 8 H+ <=> Enzyme N6-(dihydrolipoyl)lysine + [Fe-S] cluster scaffold protein + 2 Hydrogen sulfide + 4 Fe2+ + 2 L-Methionine + 2 5'-Deoxyadenosine + 2 Oxidized [2Fe-2S] ferredoxin (R12423, EC 2.8.1.8). Catalysed by lipoyl synthase: SAT0131_00955.
Links Enzyme N6-(dihydrolipoyl)lysine + 2-Methylpropanoyl-CoA and [Dihydrolipoyllysine-residue (2-methylpropanoyl)transferase] S-(2-methylpropanoyl)dihydrolipoyllysine. 2-Methylpropanoyl-CoA + Enzyme N6-(dihydrolipoyl)lysine <=> CoA + [Dihydrolipoyllysine-residue (2-methylpropanoyl)transferase] S-(2-methylpropanoyl)dihydrolipoyllysine (R02662, EC 2.3.1.168). Catalysed by 2-oxoisovalerate dehydrogenase E2 component (dihydrolipoyl transacylase): SAT0131_01609.
Links Enzyme N6-(dihydrolipoyl)lysine + (S)-2-Methylbutanoyl-CoA and [Dihydrolipoyllysine-residue (2-methylpropanoyl)transferase] S-(2-methylbutanoyl)dihydrolipoyllysine. (S)-2-Methylbutanoyl-CoA + Enzyme N6-(dihydrolipoyl)lysine <=> CoA + [Dihydrolipoyllysine-residue (2-methylpropanoyl)transferase] S-(2-methylbutanoyl)dihydrolipoyllysine (R03174, EC 2.3.1.168). Catalysed by 2-oxoisovalerate dehydrogenase E2 component (dihydrolipoyl transacylase): SAT0131_01609.
Links Enzyme N6-(dihydrolipoyl)lysine + 3-Methylbutanoyl-CoA and [Dihydrolipoyllysine-residue (2-methylpropanoyl)transferase] S-(3-methylbutanoyl)dihydrolipoyllysine. 3-Methylbutanoyl-CoA + Enzyme N6-(dihydrolipoyl)lysine <=> CoA + [Dihydrolipoyllysine-residue (2-methylpropanoyl)transferase] S-(3-methylbutanoyl)dihydrolipoyllysine (R04097, EC 2.3.1.168). Catalysed by 2-oxoisovalerate dehydrogenase E2 component (dihydrolipoyl transacylase): SAT0131_01609.
2-Oxoglutarate + Thiamin diphosphate => 3-Carboxy-1-hydroxypropyl-ThPP. 2-Oxoglutarate + Thiamin diphosphate <=> 3-Carboxy-1-hydroxypropyl-ThPP + CO2 (R00621, EC 1.2.4.2). Catalysed by 2-oxoglutarate dehydrogenase E1 component: SAT0131_01491.
3-Carboxy-1-hydroxypropyl-ThPP + Enzyme N6-(lipoyl)lysine <=> [Dihydrolipoyllysine-residue succinyltransferase] S-succinyldihydrolipoyllysine + Thiamin diphosphate (R03316, EC 1.2.4.2). Catalysed by 2-oxoglutarate dehydrogenase E1 component: SAT0131_01491.
Links Thiamin diphosphate + 3-Methyl-2-oxobutanoic acid and 2-Methyl-1-hydroxypropyl-ThPP. 3-Methyl-2-oxobutanoic acid + Thiamin diphosphate <=> 2-Methyl-1-hydroxypropyl-ThPP + CO2 (R07599, EC 1.2.4.4). Catalysed by 2-oxoisovalerate dehydrogenase E1 component subunit alpha: SAT0131_01611; 2-oxoisovalerate dehydrogenase E1 component subunit beta: SAT0131_01610.
Links 2-Methyl-1-hydroxypropyl-ThPP + Enzyme N6-(lipoyl)lysine and Thiamin diphosphate + [Dihydrolipoyllysine-residue (2-methylpropanoyl)transferase] S-(2-methylpropanoyl)dihydrolipoyllysine. 2-Methyl-1-hydroxypropyl-ThPP + Enzyme N6-(lipoyl)lysine <=> [Dihydrolipoyllysine-residue (2-methylpropanoyl)transferase] S-(2-methylpropanoyl)dihydrolipoyllysine + Thiamin diphosphate (R07600, EC 1.2.4.4). Catalysed by 2-oxoisovalerate dehydrogenase E1 component subunit alpha: SAT0131_01611; 2-oxoisovalerate dehydrogenase E1 component subunit beta: SAT0131_01610.
Links Thiamin diphosphate + 4-Methyl-2-oxopentanoate and 3-Methyl-1-hydroxybutyl-ThPP. 4-Methyl-2-oxopentanoate + Thiamin diphosphate <=> 3-Methyl-1-hydroxybutyl-ThPP + CO2 (R07601, EC 1.2.4.4). Catalysed by 2-oxoisovalerate dehydrogenase E1 component subunit alpha: SAT0131_01611; 2-oxoisovalerate dehydrogenase E1 component subunit beta: SAT0131_01610.
Links 3-Methyl-1-hydroxybutyl-ThPP + Enzyme N6-(lipoyl)lysine and Thiamin diphosphate + [Dihydrolipoyllysine-residue (2-methylpropanoyl)transferase] S-(3-methylbutanoyl)dihydrolipoyllysine. 3-Methyl-1-hydroxybutyl-ThPP + Enzyme N6-(lipoyl)lysine <=> [Dihydrolipoyllysine-residue (2-methylpropanoyl)transferase] S-(3-methylbutanoyl)dihydrolipoyllysine + Thiamin diphosphate (R07602, EC 1.2.4.4). Catalysed by 2-oxoisovalerate dehydrogenase E1 component subunit alpha: SAT0131_01611; 2-oxoisovalerate dehydrogenase E1 component subunit beta: SAT0131_01610.
Links Thiamin diphosphate + (S)-3-Methyl-2-oxopentanoic acid and 2-Methyl-1-hydroxybutyl-ThPP. (S)-3-Methyl-2-oxopentanoic acid + Thiamin diphosphate <=> 2-Methyl-1-hydroxybutyl-ThPP + CO2 (R07603, EC 1.2.4.4). Catalysed by 2-oxoisovalerate dehydrogenase E1 component subunit alpha: SAT0131_01611; 2-oxoisovalerate dehydrogenase E1 component subunit beta: SAT0131_01610.
Links 2-Methyl-1-hydroxybutyl-ThPP + Enzyme N6-(lipoyl)lysine and Thiamin diphosphate + [Dihydrolipoyllysine-residue (2-methylpropanoyl)transferase] S-(2-methylbutanoyl)dihydrolipoyllysine. 2-Methyl-1-hydroxybutyl-ThPP + Enzyme N6-(lipoyl)lysine <=> [Dihydrolipoyllysine-residue (2-methylpropanoyl)transferase] S-(2-methylbutanoyl)dihydrolipoyllysine + Thiamin diphosphate (R07604, EC 1.2.4.4). Catalysed by 2-oxoisovalerate dehydrogenase E1 component subunit alpha: SAT0131_01611; 2-oxoisovalerate dehydrogenase E1 component subunit beta: SAT0131_01610.
[Dihydrolipoyllysine-residue succinyltransferase] S-glutaryldihydrolipoyllysine => Enzyme N6-(dihydrolipoyl)lysine + Glutaryl-CoA. Glutaryl-CoA + Enzyme N6-(dihydrolipoyl)lysine <=> CoA + [Dihydrolipoyllysine-residue succinyltransferase] S-glutaryldihydrolipoyllysine (R02571, EC 2.3.1.61). Catalysed by 2-oxoglutarate dehydrogenase E2 component (dihydrolipoamide succinyltransferase): SAT0131_01490.
[Dihydrolipoyllysine-residue succinyltransferase] S-succinyldihydrolipoyllysine => Succinyl-CoA + Enzyme N6-(dihydrolipoyl)lysine. Succinyl-CoA + Enzyme N6-(dihydrolipoyl)lysine <=> CoA + [Dihydrolipoyllysine-residue succinyltransferase] S-succinyldihydrolipoyllysine (R02570, EC 2.3.1.61). Catalysed by 2-oxoglutarate dehydrogenase E2 component (dihydrolipoamide succinyltransferase): SAT0131_01490.
(R)-Lipoate => Lipoyl-AMP. ATP + (R)-Lipoate <=> Diphosphate + Lipoyl-AMP (R07770, EC 6.3.1.20). Catalysed by lipoate---protein ligase: SAT0131_00332, SAT0131_01062.
Octanoic acid => [Lipoyl-carrier protein E2]-N6-octanoyl-L-lysine. ATP + Octanoic acid + Lipoyl-carrier protein E2 <=> [Lipoyl-carrier protein E2]-N6-octanoyl-L-lysine + AMP + Diphosphate (R12429, EC 6.3.1.20). Catalysed by lipoate---protein ligase: SAT0131_00332, SAT0131_01062.
(R)-Lipoate => Lipoylprotein. ATP + (R)-Lipoate + Glycine cleavage system H <=> Lipoylprotein + AMP + Diphosphate (R12433, EC 6.3.1.20). Catalysed by lipoate---protein ligase: SAT0131_00332, SAT0131_01062.
Dihydrolipoate => Dihydrolipoyl-AMP. ATP + Dihydrolipoate <=> Dihydrolipoyl-AMP + Diphosphate (R12434). Catalysed by lipoate---protein ligase: SAT0131_00332, SAT0131_01062.
(R)-Lipoate => Enzyme N6-(lipoyl)lysine. ATP + (R)-Lipoate + Lipoyl-carrier protein E2 <=> Enzyme N6-(lipoyl)lysine + AMP + Diphosphate (R12449, EC 6.3.1.20). Catalysed by lipoate---protein ligase: SAT0131_00332, SAT0131_01062.

Modules complete in this genome
Glycine cleavage system (M00621)
Pyruvate oxidation, pyruvate => acetyl-CoA (M00307)
Lipoic acid biosynthesis, animals and bacteria, octanoyl-ACP => dihydrolipoyl-H => dihydrolipoyl-E2 (M00883)
